Pathway: Degradation of aromatic compounds - Tropicibacter oceani
KEGG pathway try01220
Organism: Tropicibacter oceani (Prokaryotes > Bacteria > Alphaproteobacteria > Tropicibacter)
Derived from the reference map by orthology, which does not show that the pathway is active here.
Class: Pathway map

Microorganisms are known to be capable of degrading diverse chemical substances including man-made chemicals in the environment that are mostly aromatic compounds. This diagram illustrates combination patterns of reaction modules for biodegradation of aromatic compounds, consisting of three main types of ring dihydroxylation modules, followed by meta- or ortho-cleavage modules, together with an optional preprocessing module for converting methyl group to carboxyl group on the aromatic ring.

## Catechol ortho-cleavage, catechol => 3-oxoadipate (module M00568, partly present)
Step 1: Catechol => cis,cis-Muconate. Reaction R00817. No gene is listed for this step.
Step 2: cis,cis-Muconate <=> (S)-5-Oxo-2,5-dihydrofuran-2-acetate (R06989, EC 5.5.1.1). Catalysed by muconate cycloisomerase: QF118_09360.
Step 3: (S)-5-Oxo-2,5-dihydrofuran-2-acetate => 2-Oxo-2,3-dihydrofuran-5-acetate. Reaction R06990. No gene is listed for this step.
Step 4: 2-Oxo-2,3-dihydrofuran-5-acetate => 3-Oxoadipate. 2-Oxo-2,3-dihydrofuran-5-acetate + H2O <=> 3-Oxoadipate (R02991, EC 3.1.1.24). Catalysed by 3-oxoadipate enol-lactonase: pcaD (QF118_04810).

## Further reactions
- Catechol => 2-Hydroxymuconate semialdehyde. Catechol + Oxygen <=> 2-Hydroxymuconate semialdehyde (R00816, EC 1.13.11.2). Catalysed by catechol 2,3-dioxygenase: QF118_00585.
- 4-Methylcatechol => 2-Hydroxy-5-methyl-cis,cis-muconic semialdehyde. 4-Methylcatechol + Oxygen <=> 2-Hydroxy-5-methyl-cis,cis-muconic semialdehyde (R05295, EC 1.13.11.2). Catalysed by catechol 2,3-dioxygenase: QF118_00585.
- trans-Cinnamate => cis-3-(3-Carboxyethenyl)-3,5-cyclohexadiene-1,2-diol. trans-Cinnamate + Oxygen + NADH + H+ <=> cis-3-(3-Carboxyethenyl)-3,5-cyclohexadiene-1,2-diol + NAD+ (R06783, EC 1.14.12.19). Catalysed by 3-phenylpropionate/trans-cinnamate dioxygenase ferredoxin reductase component: QF118_05015.
- trans-3-Hydroxycinnamate => trans-2,3-Dihydroxycinnamate. trans-3-Hydroxycinnamate + Oxygen + NADH + H+ <=> trans-2,3-Dihydroxycinnamate + H2O + NAD+ (R06787, EC 1.14.13.127). Catalysed by 3-(3-hydroxy-phenyl)propionate hydroxylase: QF118_19470.
- 2-Hydroxy-5-carboxymethylmuconate semialdehyde => 5-Carboxymethyl-2-hydroxymuconate. 2-Hydroxy-5-carboxymethylmuconate semialdehyde + NAD+ + H2O <=> 5-Carboxymethyl-2-hydroxymuconate + NADH + H+ (R04418, EC 1.2.1.60). Catalysed by 5-carboxymethyl-2-hydroxymuconic-semialdehyde dehydrogenase: hpaE (QF118_16575).
- 5-Carboxymethyl-2-hydroxymuconate <=> 5-Carboxy-2-oxohept-3-enedioate (R04379, EC 5.3.3.10). Catalysed by 5-carboxymethyl-2-hydroxymuconate isomerase: QF118_16570.
- 3-Methyl-cis,cis-hexadienedioate <=> 3-Methylmuconolactone (R09229, EC 5.5.1.1). Catalysed by muconate cycloisomerase: QF118_09360.
- 3,4-Dihydroxybenzoate => 3-Carboxy-cis,cis-muconate. 3,4-Dihydroxybenzoate + Oxygen <=> 3-Carboxy-cis,cis-muconate (R01631, EC 1.13.11.3). Catalysed by protocatechuate 3,4-dioxygenase, alpha subunit: pcaG (QF118_06385); protocatechuate 3,4-dioxygenase, beta subunit: pcaH (QF118_06380).
- 3-Carboxy-cis,cis-muconate => 2-Carboxy-2,5-dihydro-5-oxofuran-2-acetate. 2-Carboxy-2,5-dihydro-5-oxofuran-2-acetate <=> 3-Carboxy-cis,cis-muconate (R03307, EC 5.5.1.2). Catalysed by 3-carboxy-cis,cis-muconate cycloisomerase: QF118_04800.
- 2-Carboxy-2,5-dihydro-5-oxofuran-2-acetate => 2-Oxo-2,3-dihydrofuran-5-acetate. 2-Carboxy-2,5-dihydro-5-oxofuran-2-acetate <=> 2-Oxo-2,3-dihydrofuran-5-acetate + CO2 (R03470, EC 4.1.1.44). Catalysed by 4-carboxymuconolactone decarboxylase: pcaC (QF118_06375), QF118_11510, QF118_16975.
- 4-Hydroxybenzoate => 3,4-Dihydroxybenzoate. 4-Hydroxybenzoate + Oxygen + NADPH + H+ <=> 3,4-Dihydroxybenzoate + NADP+ + H2O (R01298, EC 1.14.13.2). Catalysed by p-hydroxybenzoate 3-monooxygenase: pobA (QF118_06370).
- 4-Hydroxybenzoate => 4-Hydroxybenzoyl-CoA. ATP + 4-Hydroxybenzoate + CoA <=> AMP + Diphosphate + 4-Hydroxybenzoyl-CoA (R01300, EC 6.2.1.27). Catalysed by 4-hydroxybenzoate-CoA ligase: QF118_10475.
- 2,3-Dihydroxytoluene => 2-Hydroxy-6-keto-2,4-heptadienoate. 2,3-Dihydroxytoluene + Oxygen <=> 2-Hydroxy-6-keto-2,4-heptadienoate (R04089, EC 1.13.11.2). Catalysed by catechol 2,3-dioxygenase: QF118_00585.
- epsilon-Caprolactone => 6-Hydroxyhexanoic acid. epsilon-Caprolactone + H2O <=> 6-Hydroxyhexanoic acid (R03751, EC 3.1.1.17). Catalysed by gluconolactonase: QF118_16005.
- 3-Vinylcatechol => 2-Hydroxy-6-oxoocta-2,4,7-trienoate. 3-Vinylcatechol + Oxygen <=> 2-Hydroxy-6-oxoocta-2,4,7-trienoate (R05404, EC 1.13.11.2). Catalysed by catechol 2,3-dioxygenase: QF118_00585.
- 3-(3-Hydroxyphenyl)propanoic acid => 3-(2,3-Dihydroxyphenyl)propanoate. 3-(3-Hydroxyphenyl)propanoic acid + Oxygen + NADH + H+ <=> 3-(2,3-Dihydroxyphenyl)propanoate + H2O + NAD+ (R06786, EC 1.14.13.127). Catalysed by 3-(3-hydroxy-phenyl)propionate hydroxylase: QF118_19470.
- Phenylpropanoate => cis-3-(Carboxy-ethyl)-3,5-cyclo-hexadiene-1,2-diol. Phenylpropanoate + Oxygen + NADH + H+ <=> cis-3-(Carboxy-ethyl)-3,5-cyclo-hexadiene-1,2-diol + NAD+ (R06782, EC 1.14.12.19). Catalysed by 3-phenylpropionate/trans-cinnamate dioxygenase ferredoxin reductase component: QF118_05015.
- 1-Hydroxymethylnaphthalene => 1-Naphthaldehyde. 1-Hydroxymethylnaphthalene + NAD+ <=> 1-Naphthaldehyde + NADH + H+ (R06917, EC 1.1.1.1). Catalysed by S-(hydroxymethyl)glutathione dehydrogenase / alcohol dehydrogenase: QF118_01195.
- (2-Naphthyl)methanol => 2-Naphthaldehyde. (2-Naphthyl)methanol + NAD+ <=> 2-Naphthaldehyde + NADH + H+ (R06927, EC 1.1.1.1). Catalysed by S-(hydroxymethyl)glutathione dehydrogenase / alcohol dehydrogenase: QF118_01195.
